# Cardiolipin Biosynthesis CL(a-13:0/a-25:0/i-19:0/i-15:0) (SMP0045177, PW046081)

Organism: Homo sapiens
Category: Disease

## Summary
Cardiolipin (CL) is an important component of the inner mitochondrial membrane where it constitutes about 20% of the total lipid composition. It is essential for the optimal function of numerous enzymes that are involved in mitochondrial energy metabolism. (Wikipedia) Cardiolipin biosynthesis occurs mainly in the mitochondria, but there also exists an alternative synthesis route for CDP-diacylglycerol that takes place in the endoplasmic reticulum. This second route may supplement this pathway. All membrane-localized enzymes are coloured dark green in the image. First, dihydroxyacetone phosphate (or glycerone phosphate) from glycolysis is used by the cytosolic enzyme glycerol-3-phosphate dehydrogenase [NAD(+)] to synthesize sn-glycerol 3-phosphate. Second, the mitochondrial outer membrane enzyme glycerol-3-phosphate acyltransferase esterifies an acyl-group to the sn-1 position of sn-glycerol 3-phosphate to form 1-acyl-sn-glycerol 3-phosphate (lysophosphatidic acid or LPA). Third, the enzyme 1-acyl-sn-glycerol-3-phosphate acyltransferase converts LPA into phosphatidic acid (PA or 1,2-diacyl-sn-glycerol 3-phosphate) by esterifying an acyl-group to the sn-2 position of the glycerol backbone. PA is then transferred to the inner mitochondrial membrane to continue cardiolipin synthesis. Fourth, magnesium-dependent phosphatidate cytidylyltransferase catalyzes the conversion of PA into CDP-diacylglycerol. Fifth, CDP-diacylglycerol--glycerol-3-phosphate 3-phosphatidyltransferase synthesizes phosphatidylglycerophosphate (PGP). Sixth, phosphatidylglycerophosphatase and protein-tyrosine phosphatase dephosphorylates PGP to form phosphatidylglycerol (PG). Last, cardiolipin synthase catalyzes the synthesis of cardiolipin by transferring a phosphatidyl group from a second CDP-diacylglycerol to PG. It requires a divalent metal cation cofactor. Newly synthesized cardiolipins undergo remodeling, a process carried out by the enzyme tafazzin. A mutated tafazzin gene disrupts this post-synthetic remodeling and causes Barth syndrome (BTHS), an X-linked human disease (PMID: 16973164). BTHS patients seem to lack acyl specificity and consequently, many potential cardiolipin species can exist (PMID: 16226238).

## Proteins
Phosphatidate cytidylyltransferase 2 (CDS2, O95674); Cardiolipin synthase (CRLS1, Q9UJA2); CDP-diacylglycerol--glycerol-3-phosphate 3-phosphatidyltransferase, mitochondrial (PGS1, Q32NB8); Glycerol-3-phosphate acyltransferase 1, mitochondrial (GPAM, Q9HCL2); Glycerol-3-phosphate dehydrogenase [NAD(+)], cytoplasmic (GPD1, P21695); Phosphatidylglycerophosphatase and protein-tyrosine phosphatase 1 (PTPMT1, Q8WUK0); 1-acyl-sn-glycerol-3-phosphate acyltransferase epsilon (AGPAT5, Q9NUQ2)

## Metabolites
Anteisopentacosanoyl-CoA; Anteisotridecanoyl-CoA; CDP-DG(a-13:0/a-25:0); CDP-DG(i-19:0/i-15:0); CL(a-13:0/a-25:0/i-19:0/i-15:0); Coenzyme A; Cytidine monophosphate; Cytidine triphosphate; Dihydroxyacetone phosphate; Glycerol 3-phosphate; Hydrogen Ion; LPA(a-13:0/0:0); NAD; NADH; PA(a-13:0/a-25:0); PG(a-13:0/a-25:0); PGP(a-13:0/a-25:0); Phosphate; Pyrophosphate; Water

## Reactions and transport
1. NADH + Dihydroxyacetone phosphate + Hydrogen Ion => NAD + Glycerol 3-phosphate; catalysed by Glycerol-3-phosphate dehydrogenase [NAD(+)], cytoplasmic (GPD1)
2. Anteisotridecanoyl-CoA + Glycerol 3-phosphate => Coenzyme A + LPA(a-13:0/0:0); catalysed by Glycerol-3-phosphate acyltransferase 1, mitochondrial (GPAM)
3. Anteisopentacosanoyl-CoA + LPA(a-13:0/0:0) => Coenzyme A + PA(a-13:0/a-25:0); catalysed by 1-acyl-sn-glycerol-3-phosphate acyltransferase epsilon (AGPAT5)
4. Cytidine triphosphate + PA(a-13:0/a-25:0) => CDP-DG(a-13:0/a-25:0) + Pyrophosphate; catalysed by Phosphatidate cytidylyltransferase 2 (CDS2); EC 2.7.7.41
5. CDP-DG(a-13:0/a-25:0) + Glycerol 3-phosphate => PGP(a-13:0/a-25:0) + Cytidine monophosphate; catalysed by CDP-diacylglycerol--glycerol-3-phosphate 3-phosphatidyltransferase, mitochondrial (PGS1); EC 2.7.8.5
6. PGP(a-13:0/a-25:0) + Water => PG(a-13:0/a-25:0) + Phosphate; catalysed by Phosphatidylglycerophosphatase and protein-tyrosine phosphatase 1 (PTPMT1)
7. PG(a-13:0/a-25:0) + CDP-DG(i-19:0/i-15:0) => Cytidine monophosphate + CL(a-13:0/a-25:0/i-19:0/i-15:0); catalysed by Cardiolipin synthase (CRLS1)

## Linked pathways
Glycolysis via Dihydroxyacetone phosphate

## References
PMID 16678169, PMID 21173190, PMID 22409430, PMID 18238778, PMID 16460752, PMID 24549054, PMID 7772607, PMID 14702039, PMID 17974005